# Citrate cycle (TCA cycle) - Bifidobacterium longum subsp. longum GT15
KEGG pathway blz00020
Organism: Bifidobacterium longum subsp. longum GT15 (Prokaryotes > Bacteria > Actinomycetota > Bifidobacterium)
Projected from a reference pathway through KEGG orthologs, so not all of it need apply to this organism.
Only part of this genome's gene assignments is listed here.
Class: Metabolism > Carbohydrate metabolism

Citrate cycle, first carbon oxidation, oxaloacetate => 2-oxoglutarate (module M00010, complete in this genome)
Step 1: Oxaloacetate + Acetyl-CoA <=> Citrate. Citrate + CoA <=> Acetyl-CoA + H2O + Oxaloacetate (R00351, EC 2.3.3.1). Catalysed by citrate synthase: gltA (BLGT_08135).
Step 2: Citrate <=> Isocitrate. Citrate <=> cis-Aconitate + H2O (R01325, EC 4.2.1.3). Catalysed by aconitate hydratase A / 2-methylisocitrate dehydratase: BLGT_06450. Then: Isocitrate <=> cis-Aconitate + H2O (R01900, EC 4.2.1.3). Catalysed by aconitate hydratase A / 2-methylisocitrate dehydratase: BLGT_06450. Alternatively: Citrate <=> Isocitrate (R01324, EC 4.2.1.3). Catalysed by aconitate hydratase A / 2-methylisocitrate dehydratase: BLGT_06450.
Step 3: Isocitrate => 2-Oxoglutarate. Isocitrate + NADP+ <=> Oxalosuccinate + NADPH + H+ (R01899, EC 1.1.1.42). Catalysed by isocitrate dehydrogenase: BLGT_05780. Then: Oxalosuccinate <=> 2-Oxoglutarate + CO2 (R00268, EC 1.1.1.42). Catalysed by isocitrate dehydrogenase: BLGT_05780. Alternatively: Isocitrate + NADP+ <=> 2-Oxoglutarate + CO2 + NADPH + H+ (R00267, EC 1.1.1.42). Catalysed by isocitrate dehydrogenase: BLGT_05780.

Citrate cycle (TCA cycle, Krebs cycle) (module M00009, partly present)
Step 1: Acetyl-CoA + Oxaloacetate <=> Citrate. Reaction R00351 (gltA), as in step 1 of module M00010.
Step 2: Citrate <=> Isocitrate. Reaction R01325 (BLGT_06450), as in step 2 of module M00010. Then: Reaction R01900 (BLGT_06450), as in step 2 of module M00010. Alternatively: Reaction R01324 (BLGT_06450), as in step 2 of module M00010.
Step 3: Isocitrate => 2-Oxoglutarate. Reaction R01899 (BLGT_05780), as in step 3 of module M00010. Then: Reaction R00268 (BLGT_05780), as in step 3 of module M00010. Alternatively: Reaction R00267 (BLGT_05780), as in step 3 of module M00010.
Step 4: 2-Oxoglutarate + Enzyme N6-(lipoyl)lysine => [Dihydrolipoyllysine-residue succinyltransferase] S-succinyldihydrolipoyllysine. Reaction R00621 then R03316 or R01700.
Step 5: [Dihydrolipoyllysine-residue succinyltransferase] S-succinyldihydrolipoyllysine <=> Succinyl-CoA + Enzyme N6-(dihydrolipoyl)lysine. Reaction R02570.
Step 6: Enzyme N6-(dihydrolipoyl)lysine <=> Enzyme N6-(lipoyl)lysine. Enzyme N6-(dihydrolipoyl)lysine + NAD+ <=> Enzyme N6-(lipoyl)lysine + NADH + H+ (R07618, EC 1.8.1.4). Catalysed by dihydrolipoyl dehydrogenase: BLGT_03590.
Step 7: Succinyl-CoA <=> Succinate. ATP + Succinate + CoA <=> ADP + Orthophosphate + Succinyl-CoA (R00405, EC 6.2.1.5). Catalysed by succinyl-CoA synthetase alpha subunit: BLGT_05470; succinyl-CoA synthetase beta subunit: BLGT_05475.
Step 8: Succinate <=> Fumarate. Quinone + Succinate <=> Hydroquinone + Fumarate (R02164, EC 1.3.5.1). Catalysed by succinate dehydrogenase flavoprotein subunit: BLGT_04340; succinate dehydrogenase iron-sulfur subunit: BLGT_04335.
Step 9: Fumarate <=> (S)-Malate. Reaction R01082.
Step 10: (S)-Malate => Oxaloacetate. Reaction R00342 or R00361.

Modules complete in this genome
- Citrate cycle, first carbon oxidation, oxaloacetate => 2-oxoglutarate (M00010)
